Tryptophan metabolism - Cutibacterium acnes hdn-1
KEGG pathway pacn00380
Organism: Cutibacterium acnes hdn-1 (Prokaryotes > Bacteria > Actinomycetota > Cutibacterium)
Genes are placed on KEGG's reference pathway by orthology. The organism may not use every step.
Only part of this genome's gene assignments is listed here.
Class: Metabolism > Amino acid metabolism

## Reactions
* L-Tryptophan => Indole. L-Tryptophan + H2O <=> Indole + Pyruvate + Ammonia (R00673, EC 4.1.99.1). Catalysed by tryptophanase: tnaA (TIA1EST1_05245).
* 3-Hydroxyanthranilate => Cinnavalininate. 2 3-Hydroxyanthranilate + 4 Oxygen <=> Cinnavalininate + 2 Superoxide + 2 Hydrogen peroxide + 2 H+ (R02670, EC 1.11.1.6). Catalysed by catalase: TIA1EST1_00495.
* 2-Oxoadipate => Glutaryl-CoA. 2-Oxoadipate + CoA + NAD+ <=> Glutaryl-CoA + CO2 + NADH + H+ (R01933, EC 1.2.1.-). Catalysed by dihydrolipoyl dehydrogenase: TIA1EST1_06065.
